Cardiolipin Biosynthesis CL(i-12:0/i-13:0/14:0/22:0) (PW493663)

Organism: Mus musculus
Category: Metabolic
Propagated by homology from PW388044

Description:
Cardiolipin (CL) is an important component of the inner mitochondrial membrane where it constitutes about 20% of the total lipid composition. It is essential for the optimal function of numerous enzymes that are involved in mitochondrial energy metabolism (Wikipedia). Cardiolipin biosynthesis occurs mainly in the mitochondria, but there also exists an alternative synthesis route for CDP-diacylglycerol that takes place in the endoplasmic reticulum. This second route may supplement this pathway. All membrane-localized enzymes are coloured dark green in the image. First, dihydroxyacetone phosphate (or glycerone phosphate) from glycolysis is used by the cytosolic enzyme glycerol-3-phosphate dehydrogenase [NAD(+)] to synthesize sn-glycerol 3-phosphate. Second, the mitochondrial outer membrane enzyme glycerol-3-phosphate acyltransferase esterifies an acyl-group to the sn-1 position of sn-glycerol 3-phosphate to form 1-acyl-sn-glycerol 3-phosphate (lysophosphatidic acid or LPA). Third, the enzyme 1-acyl-sn-glycerol-3-phosphate acyltransferase converts LPA into phosphatidic acid (PA or 1,2-diacyl-sn-glycerol 3-phosphate) by esterifying an acyl-group to the sn-2 position of the glycerol backbone. PA is then transferred to the inner mitochondrial membrane to continue cardiolipin synthesis. Fourth, magnesium-dependent phosphatidate cytidylyltransferase catalyzes the conversion of PA into CDP-diacylglycerol. Fifth, CDP-diacylglycerol--glycerol-3-phosphate 3-phosphatidyltransferase synthesizes phosphatidylglycerophosphate (PGP). Sixth, phosphatidylglycerophosphatase and protein-tyrosine phosphatase dephosphorylates PGP to form phosphatidylglycerol (PG). Last, cardiolipin synthase catalyzes the synthesis of cardiolipin by transferring a phosphatidyl group from a second CDP-diacylglycerol to PG. It requires a divalent metal cation cofactor.

Proteins:
Glycerol-3-phosphate dehydrogenase [NAD(+)], cytoplasmic (Gpd1, P13707); Glycerol-3-phosphate dehydrogenase [NAD(+)], cytoplasmic (Gpd1, Q5DTS5); 1-Acyl-sn-glycerol-3-phosphate acyltransferase epsilon (Agpat5, Q9D1E8); 1-acyl-sn-glycerol-3-phosphate acyltransferase epsilon (Agpat5, Q8CGN6); Phosphatidate cytidylyltransferase 2 (Cds2, Q99L43); Phosphatidate cytidylyltransferase 2 (Cds2, Q6NSU1); CDP-diacylglycerol--glycerol-3-phosphate 3-phosphatidyltransferase, mitochondrial (Pgs1, Q8BHF7); CDP-diacylglycerol--glycerol-3-phosphate 3-phosphatidyltransferase, mitochondrial (Pgs1, Q8R4R7); Phosphatidylglycerophosphatase and protein-tyrosine phosphatase 1 (Ptpmt1, Q66GT5); Phosphatidylglycerophosphatase and protein-tyrosine phosphatase 1 (Ptpmt1, Q9D622); Glycerol-3-phosphate acyltransferase; Cardiolipin synthase

Genes in the diagram:
Gpam, Crls1

Metabolites:
CDP-DG(14:0/22:0); CDP-DG(i-12:0/i-13:0); Coenzyme A; Cytidine monophosphate; Cytidine triphosphate; Dihydroxyacetone phosphate; Glycerol 3-phosphate; Hydrogen Ion; Isododecanoyl-CoA; Isotridecanoyl-CoA; LysoPA(i-12:0/0:0); NAD; NADH; PA(i-12:0/i-13:0); PG(16:0/16:0); PGP(i-12:0/i-13:0); Phosphate; Pyrophosphate; Water

Reactions among these elements:
1. Dihydroxyacetone phosphate + NADH => Glycerol 3-phosphate + NAD; enzyme: Glycerol-3-phosphate dehydrogenase [NAD(+)], cytoplasmic (Gpd1)
2. Isododecanoyl-CoA + Glycerol 3-phosphate => Coenzyme A + LysoPA(i-12:0/0:0); enzyme: Glycerol-3-phosphate acyltransferase
3. LysoPA(i-12:0/0:0) + Isotridecanoyl-CoA => PA(i-12:0/i-13:0) + Coenzyme A; enzyme: 1-Acyl-sn-glycerol-3-phosphate acyltransferase epsilon
4. Cytidine triphosphate + PA(i-12:0/i-13:0) => Pyrophosphate + CDP-DG(i-12:0/i-13:0); enzyme: Phosphatidate cytidylyltransferase 2
5. CDP-DG(i-12:0/i-13:0) + Glycerol 3-phosphate => PGP(i-12:0/i-13:0) + Cytidine monophosphate; enzyme: CDP-diacylglycerol--glycerol-3-phosphate 3-phosphatidyltransferase, mitochondrial